One subsystem of Lactococcus_2 (cgj-tang/MAMBO_MCMC_run), a genome-scale metabolic model of an organism or community that the file does not name: 15 reactions and 4 genes.
The model file names no subsystems; reactions are grouped by the subsystem or pathway that their identifiers have in BiGG, VMH, KEGG or MetaCyc, so a group may be only a fragment of its pathway.

reaction | equation | compartment | EC | gene rule | PMID
Fe(II):oxygen oxidoreductase | O2 + 4 H+ + 4 Fe2+ ⇌ 2 H2O + 4 fe3 | cytosol_0 | 1.16.3.1 | kb|g.613.peg.1367 | -
L-Glutamate:tRNA(Glu) ligase (AMP-forming) | ATP + L-Glutamate + H+ + tRNA-Glu → PPi + AMP + L-Glutamyl-tRNA-Glu | cytosol_0 | 6.1.1.17, 6.1.1.24 | kb|g.613.peg.1208 | -
Protoporphyrin ferro-lyase | Protoporphyrin + Fe2+ ⇌ Heme + 2 H+ | cytosol_0 | 4.99.1.1 | kb|g.613.peg.76 | -
Protoporphyrinogen-IX:oxygen oxidoreductase | 6 H2O + 2 Protoporphyrin → 3 O2 + 2 ProtoporphyrinogenIX | cytosol_0 | 1.3.3.4 | unknown gene | -
Coproporphyrinogen:oxygen oxidoreductase(decarboxylating) | 2 H2O + 2 CO2 + ProtoporphyrinogenIX → O2 + 2 H+ + CoproporphyrinogenIII | cytosol_0 | 1.3.3.3 | unknown gene | -
Uroporphyrinogen-III carboxy-lyase | 4 CO2 + CoproporphyrinogenIII → 4 H+ + UroporphyrinogenIII | cytosol_0 | 4.1.1.37 | unknown gene | -
S-Adenosyl-L-methionine:uroporphyrin-III C-methyltransferase | 2 S-Adenosyl-L-methionine + UroporphyrinogenIII → 2 S-Adenosyl-homocysteine + 2 H+ + Precorrin 2 | cytosol_0 | 2.1.1.107 | unknown gene | -
S-Adenosyl-L-methionine:uroporphyrin-III C-methyltransferase | NAD + Precorrin 2 → NADH + H+ + Sirohydrochlorin | cytosol_0 | 1.3.1.76 | unknown gene | -
S-Adenosyl-L-methionine:uroporphyrin-III C-methyltransferase | Sirohydrochlorin + Fe2+ → 2 H+ + Siroheme | cytosol_0 | 4.99.1.4 | unknown gene | -
ATP:cobinamide Cobeta-adenosyltransferase | ATP + Cobinamide → Triphosphate + Adenosyl cobinamide | cytosol_0 | 2.5.1.17 | unknown gene | -
Adenosyl cobinamide kinase | ATP + Adenosyl cobinamide → ADP + H+ + Adenosyl cobinamide phosphate | cytosol_0 | 2.7.1.156 | unknown gene | -
Adenosyl cobinamide phosphate guanyltransferase | GTP + H+ + Adenosyl cobinamide phosphate → PPi + Adenosylcobinamide-GDP | cytosol_0 | 2.7.7.62 | unknown gene | -
Adenosylcobalamin 5'-phosphate synthase | alpha-Ribazole + Adenosylcobinamide-GDP → GMP + Calomide | cytosol_0 | 2.7.8.26 | unknown gene | -
Nicotinate-nucleotide:dimethylbenzimidazole | Nicotinate ribonucleotide + Dimethylbenzimidazole → H+ + Niacin + alpha-Ribazole 5'-phosphate | cytosol_0 | 2.4.2.21 | unknown gene | -
alpha-ribazole 5-phosphate phosphatase | H2O + alpha-Ribazole 5'-phosphate → Phosphate + H+ + alpha-Ribazole | cytosol_0 | 3.1.3.73 | kb|g.613.peg.1911 | -

Subsystem: Porphyrin and chlorophyll metabolism